A KEGG organism pathway
Organism: Xanthomonas campestris pv. campestris 8004 (Prokaryotes > Bacteria > other Gammaproteobacteria > Xanthomonas)
Projected from a reference pathway through KEGG orthologs, so not all of it need apply to this organism.

[Reaction sequence 1]
1) L-Leucine <=> 4-Methyl-2-oxopentanoate. L-Leucine + 2-Oxoglutarate <=> 4-Methyl-2-oxopentanoate + L-Glutamate (R01090, EC 2.6.1.42). Catalysed by branched-chain amino acid aminotransferase: XC_3380.
2) 4-Methyl-2-oxopentanoate + Enzyme N6-(lipoyl)lysine => [Dihydrolipoyllysine-residue (2-methylpropanoyl)transferase] S-(3-methylbutanoyl)dihydrolipoyllysine. 4-Methyl-2-oxopentanoate + Thiamin diphosphate <=> 3-Methyl-1-hydroxybutyl-ThPP + CO2 (R07601, EC 1.2.4.4). Catalysed by 2-oxoisovalerate dehydrogenase E1 component subunit alpha: XC_0444; 2-oxoisovalerate dehydrogenase E1 component subunit beta: XC_0443. Then: 3-Methyl-1-hydroxybutyl-ThPP + Enzyme N6-(lipoyl)lysine <=> [Dihydrolipoyllysine-residue (2-methylpropanoyl)transferase] S-(3-methylbutanoyl)dihydrolipoyllysine + Thiamin diphosphate (R07602, EC 1.2.4.4). Catalysed by 2-oxoisovalerate dehydrogenase E1 component subunit alpha: XC_0444; 2-oxoisovalerate dehydrogenase E1 component subunit beta: XC_0443.
3) [Dihydrolipoyllysine-residue (2-methylpropanoyl)transferase] S-(3-methylbutanoyl)dihydrolipoyllysine => 3-Methylbutanoyl-CoA + Enzyme N6-(dihydrolipoyl)lysine. 3-Methylbutanoyl-CoA + Enzyme N6-(dihydrolipoyl)lysine <=> CoA + [Dihydrolipoyllysine-residue (2-methylpropanoyl)transferase] S-(3-methylbutanoyl)dihydrolipoyllysine (R04097, EC 2.3.1.168). Catalysed by 2-oxoisovalerate dehydrogenase E2 component (dihydrolipoyl transacylase): XC_0441.
4) Enzyme N6-(dihydrolipoyl)lysine => Enzyme N6-(lipoyl)lysine. Enzyme N6-(dihydrolipoyl)lysine + NAD+ <=> Enzyme N6-(lipoyl)lysine + NADH + H+ (R07618, EC 1.8.1.4). Catalysed by dihydrolipoyl dehydrogenase: XC_2751, XC_3689.
5) From the product of step 3: 3-Methylbutanoyl-CoA => 3-Methylcrotonyl-CoA. 3-Methylbutanoyl-CoA + FAD <=> 3-Methylcrotonyl-CoA + FADH2 (R04095, EC 1.3.8.4). Catalysed by isovaleryl-CoA dehydrogenase: XC_0256.
6) 3-Methylcrotonyl-CoA => 3-Methylglutaconyl-CoA. ATP + 3-Methylcrotonyl-CoA + HCO3- <=> ADP + Orthophosphate + 3-Methylglutaconyl-CoA (R04138, EC 6.4.1.4). Catalysed by 3-methylcrotonyl-CoA carboxylase alpha subunit: XC_0254; 3-methylcrotonyl-CoA carboxylase beta subunit: XC_0255.
7) 3-Methylglutaconyl-CoA <=> (S)-3-Hydroxy-3-methylglutaryl-CoA. (S)-3-Hydroxy-3-methylglutaryl-CoA <=> 3-Methylglutaconyl-CoA + H2O (R02085, EC 4.2.1.18). Catalysed by methylglutaconyl-CoA hydratase: XC_2356.
8) (S)-3-Hydroxy-3-methylglutaryl-CoA => Acetoacetate. (S)-3-Hydroxy-3-methylglutaryl-CoA <=> Acetyl-CoA + Acetoacetate (R01360, EC 4.1.3.4). Catalysed by hydroxymethylglutaryl-CoA lyase: XC_2357.

[Further reactions]
- L-Leucine <=> 4-Methyl-2-oxopentanoate. L-Leucine + H2O + NAD+ <=> 4-Methyl-2-oxopentanoate + Ammonia + NADH + H+ (R01088, EC 1.4.1.9). Catalysed by leucine dehydrogenase: XC_2941.
- 3-Methyl-2-oxobutanoic acid + Thiamin diphosphate => 2-Methyl-1-hydroxypropyl-ThPP. 3-Methyl-2-oxobutanoic acid + Thiamin diphosphate <=> 2-Methyl-1-hydroxypropyl-ThPP + CO2 (R07599, EC 1.2.4.4). Catalysed by 2-oxoisovalerate dehydrogenase E1 component subunit alpha: XC_0444; 2-oxoisovalerate dehydrogenase E1 component subunit beta: XC_0443.
- 2-Methyl-1-hydroxypropyl-ThPP + Enzyme N6-(lipoyl)lysine <=> [Dihydrolipoyllysine-residue (2-methylpropanoyl)transferase] S-(2-methylpropanoyl)dihydrolipoyllysine + Thiamin diphosphate (R07600, EC 1.2.4.4). Catalysed by 2-oxoisovalerate dehydrogenase E1 component subunit alpha: XC_0444; 2-oxoisovalerate dehydrogenase E1 component subunit beta: XC_0443.
- (S)-3-Methyl-2-oxopentanoic acid + Thiamin diphosphate => 2-Methyl-1-hydroxybutyl-ThPP. (S)-3-Methyl-2-oxopentanoic acid + Thiamin diphosphate <=> 2-Methyl-1-hydroxybutyl-ThPP + CO2 (R07603, EC 1.2.4.4). Catalysed by 2-oxoisovalerate dehydrogenase E1 component subunit alpha: XC_0444; 2-oxoisovalerate dehydrogenase E1 component subunit beta: XC_0443.
- Enzyme N6-(lipoyl)lysine + 2-Methyl-1-hydroxybutyl-ThPP => [Dihydrolipoyllysine-residue (2-methylpropanoyl)transferase] S-(2-methylbutanoyl)dihydrolipoyllysine + Thiamin diphosphate. 2-Methyl-1-hydroxybutyl-ThPP + Enzyme N6-(lipoyl)lysine <=> [Dihydrolipoyllysine-residue (2-methylpropanoyl)transferase] S-(2-methylbutanoyl)dihydrolipoyllysine + Thiamin diphosphate (R07604, EC 1.2.4.4). Catalysed by 2-oxoisovalerate dehydrogenase E1 component subunit alpha: XC_0444; 2-oxoisovalerate dehydrogenase E1 component subunit beta: XC_0443.
- [Dihydrolipoyllysine-residue (2-methylpropanoyl)transferase] S-(2-methylbutanoyl)dihydrolipoyllysine => (S)-2-Methylbutanoyl-CoA + Enzyme N6-(dihydrolipoyl)lysine. (S)-2-Methylbutanoyl-CoA + Enzyme N6-(dihydrolipoyl)lysine <=> CoA + [Dihydrolipoyllysine-residue (2-methylpropanoyl)transferase] S-(2-methylbutanoyl)dihydrolipoyllysine (R03174, EC 2.3.1.168). Catalysed by 2-oxoisovalerate dehydrogenase E2 component (dihydrolipoyl transacylase): XC_0441.
- 2-Methylbut-2-enoyl-CoA => (2S,3S)-3-Hydroxy-2-methylbutanoyl-CoA. (2S,3S)-3-Hydroxy-2-methylbutanoyl-CoA <=> 2-Methylbut-2-enoyl-CoA + H2O (R04204, EC 4.2.1.17). Catalysed by 3-hydroxyacyl-CoA dehydrogenase / enoyl-CoA hydratase / 3-hydroxybutyryl-CoA epimerase: XC_2975.
- (2S,3S)-3-Hydroxy-2-methylbutanoyl-CoA <=> 2-Methylacetoacetyl-CoA. (2S,3S)-3-Hydroxy-2-methylbutanoyl-CoA + NAD+ <=> 2-Methylacetoacetyl-CoA + NADH + H+ (R04203, EC 1.1.1.35). Catalysed by 3-hydroxyacyl-CoA dehydrogenase / enoyl-CoA hydratase / 3-hydroxybutyryl-CoA epimerase: XC_2975.
- 2-Methylacetoacetyl-CoA => Propanoyl-CoA + Acetyl-CoA. Propanoyl-CoA + Acetyl-CoA <=> CoA + 2-Methylacetoacetyl-CoA (R00927, EC 2.3.1.16). Catalysed by acetyl-CoA acyltransferase: XC_2206.
- Acetyl-CoA <=> Acetoacetyl-CoA. 2 Acetyl-CoA <=> CoA + Acetoacetyl-CoA (R00238, EC 2.3.1.16, 2.3.1.9). Catalysed by acetyl-CoA C-acetyltransferase: XC_2943, XC_0204; acetyl-CoA acyltransferase: XC_2206.
- [Dihydrolipoyllysine-residue (2-methylpropanoyl)transferase] S-(2-methylpropanoyl)dihydrolipoyllysine => 2-Methylpropanoyl-CoA + Enzyme N6-(dihydrolipoyl)lysine. 2-Methylpropanoyl-CoA + Enzyme N6-(dihydrolipoyl)lysine <=> CoA + [Dihydrolipoyllysine-residue (2-methylpropanoyl)transferase] S-(2-methylpropanoyl)dihydrolipoyllysine (R02662, EC 2.3.1.168). Catalysed by 2-oxoisovalerate dehydrogenase E2 component (dihydrolipoyl transacylase): XC_0441.
- 2-Methylprop-2-enoyl-CoA => (S)-3-Hydroxyisobutyryl-CoA. 2-Methylprop-2-enoyl-CoA + H2O <=> (S)-3-Hydroxyisobutyryl-CoA (R04224, EC 4.2.1.17). Catalysed by 3-hydroxyacyl-CoA dehydrogenase / enoyl-CoA hydratase / 3-hydroxybutyryl-CoA epimerase: XC_2975.
- (S)-3-Hydroxyisobutyrate <=> (S)-Methylmalonate semialdehyde. (S)-3-Hydroxyisobutyrate + NAD+ <=> (S)-Methylmalonate semialdehyde + NADH + H+ (R05066, EC 1.1.1.31). Catalysed by 3-hydroxyisobutyrate dehydrogenase: XC_2977.
- (S)-Methylmalonate semialdehyde => Methylmalonate. (S)-Methylmalonate semialdehyde + NAD+ + H2O <=> Methylmalonate + NADH + H+ (R03869, EC 1.2.1.3). Catalysed by aldehyde dehydrogenase (NAD+): XC_3421.
- 3-Methylcrotonyl-CoA <=> 3-Hydroxyisovaleryl-CoA. 3-Hydroxyisovaleryl-CoA <=> 3-Methylcrotonyl-CoA + H2O (R04137, EC 4.2.1.17). Catalysed by 3-hydroxyacyl-CoA dehydrogenase / enoyl-CoA hydratase / 3-hydroxybutyryl-CoA epimerase: XC_2975.
- Acetoacetate <=> Acetoacetyl-CoA. Succinyl-CoA + Acetoacetate <=> Succinate + Acetoacetyl-CoA (R00410, EC 2.8.3.5). Catalysed by 3-oxoacid CoA-transferase subunit A: XC_3607; 3-oxoacid CoA-transferase subunit B: XC_3606.
- L-Valine <=> 3-Methyl-2-oxobutanoic acid. L-Valine + 2-Oxoglutarate <=> 3-Methyl-2-oxobutanoic acid + L-Glutamate (R01214, EC 2.6.1.42). Catalysed by branched-chain amino acid aminotransferase: XC_3380.
- L-Valine <=> 3-Methyl-2-oxobutanoic acid. L-Valine + H2O + NAD+ <=> 3-Methyl-2-oxobutanoic acid + Ammonia + NADH + H+ (R01434, EC 1.4.1.9). Catalysed by leucine dehydrogenase: XC_2941.
- 2-Methyl-3-oxopropanoate => Propanoyl-CoA. 2-Methyl-3-oxopropanoate + CoA + NAD+ <=> Propanoyl-CoA + CO2 + NADH + H+ (R00922, EC 1.2.1.27). Catalysed by malonate-semialdehyde dehydrogenase (acetylating) / methylmalonate-semialdehyde dehydrogenase: XC_2981.
- L-Isoleucine <=> (S)-3-Methyl-2-oxopentanoic acid. L-Isoleucine + 2-Oxoglutarate <=> (S)-3-Methyl-2-oxopentanoic acid + L-Glutamate (R02199, EC 2.6.1.42). Catalysed by branched-chain amino acid aminotransferase: XC_3380.
- L-3-Aminoisobutanoate <=> (S)-Methylmalonate semialdehyde. L-Alanine + (S)-Methylmalonate semialdehyde <=> Pyruvate + L-3-Aminoisobutanoate (R04187, EC 2.6.1.18). Catalysed by beta-alanine--pyruvate transaminase: XC_1759.

The pathway described above: Valine, leucine and isoleucine degradation - Xanthomonas campestris pv. campestris 8004
KEGG pathway xcb00280
Class: Metabolism > Amino acid metabolism

[Modules complete in this genome]
- Leucine degradation, leucine => acetoacetate + acetyl-CoA (M00036)
